One subsystem of AAA041L13_SEED_model (celawson87/reverseEcology), a genome-scale metabolic model of an organism or community that the file does not name: 13 reactions and 16 genes.
The model file names no subsystems; reactions are grouped by the subsystem or pathway that their identifiers have in BiGG, VMH, KEGG or MetaCyc, so a group may be only a fragment of its pathway.

1. 2-Phospho-D-glycerate hydro-lyase, EC 4.2.1.11
   2-Phospho-D-glycerate ⇌ H2O + Phosphoenolpyruvate  (cytosol_0)
   Genes: kb|g.261700.CDS.509

2. ATP:pyruvate O2-phosphotransferase, EC 2.7.1.40
   ATP + Pyruvate ⇌ Phosphoenolpyruvate + ADP  (cytosol_0)
   Genes: kb|g.261700.CDS.128

3. GTP:oxaloacetate carboxy-lyase (transphosphorylating), EC 4.1.1.32
   H+ + Oxaloacetate + GTP → CO2 + Phosphoenolpyruvate + GDP  (cytosol_0)
   Genes: kb|g.261700.CDS.936

4. pyruvate:thiamin diphosphate acetaldehydetransferase, EC 2.2.1.6
   H+ + Pyruvate + TPP → 2-Hydroxyethyl-ThPP + CO2  (cytosol_0)
   Genes: kb|g.261700.CDS.1194 and kb|g.261700.CDS.1195

5. D-Glyceraldehyde-3-phosphate:NAD+ oxidoreductase(phosphorylating), EC 1.2.1.13
   Glyceraldehyde3-phosphate + Phosphate + NAD ⇌ NADH + 1,3-Bisphospho-D-glycerate  (cytosol_0)
   Genes: kb|g.261700.CDS.148

6. ATP:3-phospho-D-glycerate 1-phosphotransferase, EC 2.7.2.3
   H+ + ATP + 3-Phosphoglycerate ⇌ ADP + 1,3-Bisphospho-D-glycerate  (cytosol_0)
   Genes: kb|g.261700.CDS.149

7. Ethanol:NAD+ oxidoreductase, EC 1.1.1.1
   Ethanol + NAD ⇌ H+ + NADH + Acetaldehyde  (cytosol_0)
   Genes: kb|g.261700.CDS.374 or kb|g.261700.CDS.1265

8. Acetaldehyde:NAD+ oxidoreductase, EC 1.2.1.3
   H2O + NAD + Acetaldehyde → 2 H+ + NADH + Acetate  (cytosol_0)
   Genes: kb|g.261700.CDS.190 or kb|g.261700.CDS.189

9. Acetate:CoA ligase (AMP-forming), EC 6.2.1.1
   H+ + ATP + Acetate + CoA ⇌ AMP + PPi + Acetyl-CoA  (cytosol_0)
   Genes: kb|g.261700.CDS.967 or kb|g.261700.CDS.1093

10. 2-Phospho-D-glycerate 2,3-phosphomutase, EC 5.4.2.4
   2-Phospho-D-glycerate ⇌ 3-Phosphoglycerate  (cytosol_0)
   Genes: kb|g.261700.CDS.790

11. alpha-D-Glucose 6-phosphate ketol-isomerase, EC 5.1.3.15
   D-glucose-6-phosphate ⇌ beta-D-Glucose 6-phosphate  (cytosol_0)
   Genes: kb|g.261700.CDS.153

12. beta-D-Glucose 6-phosphate ketol-isomerase, EC 5.3.1.9
   beta-D-Glucose 6-phosphate ⇌ D-fructose-6-phosphate  (cytosol_0)
   Genes: kb|g.261700.CDS.153

13. D-Glyceraldehyde-3-phosphate ketol-isomerase, EC 5.3.1.1
   Glyceraldehyde3-phosphate ⇌ Glycerone-phosphate  (cytosol_0)
   Genes: kb|g.261700.CDS.150

Genes: kb|g.261700.CDS.509, kb|g.261700.CDS.190, kb|g.261700.CDS.189, kb|g.261700.CDS.153, kb|g.261700.CDS.936, kb|g.261700.CDS.1194, kb|g.261700.CDS.1195, kb|g.261700.CDS.148, kb|g.261700.CDS.967, kb|g.261700.CDS.1093, kb|g.261700.CDS.374, kb|g.261700.CDS.1265, kb|g.261700.CDS.790, kb|g.261700.CDS.128, kb|g.261700.CDS.149, kb|g.261700.CDS.150

Subsystem: Glycolysis / Gluconeogenesis